AGORA2 Escherichia coli p0305293 1: Cell wall biosynthesis
Organism: Escherichia coli p0305293 1
46 reactions and 24 genes.

1. Ethanolamine ammonia-lyase, EC 4.3.1.7
   Ethanolamine → Acetaldehyde + Ammonium  (cytosol)
   Genes: ECP03052931_RS14685 or ECP03052931_RS14680
   Rhea 15316; KEGG R00749; MetaNetX MNXR97968

2. glucosamine-1-phosphate N-acetyltransferase, EC 2.3.1.157
   Acetyl-CoA + D-Glucosamine 1-phosphate → N-Acetyl-D-glucosamine 1-phosphate + CoA + H+  (cytosol)
   Genes: 1116089.3.4586_5_4.peg
   MetaNetX MNXR2417

3. glutamine synthetase (uaaAgld), EC 6.3.1.2
   ATP + Ammonium + Undecaprenyl-diphospho-N-acetylmuramoyl-(N-acetylglucosamine)-L-alanyl-D-glutamyl-L-lysyl-D-alanyl-D-alanine → ADP + H+ + phosphate + Undecaprenyl-diphospho-N-acetylmuramoyl-(N-acetylglucosamine)-L-alanyl-D-glutaminyl-L-lysyl-D-alanyl-D-alanine  (cytosol)
   Genes: ECP03052931_RS23645
   MetaNetX MNXR83019

4. 3-hydroxybutyryl-CoA dehydrogenase, EC 1.1.1.157
   3-hydroxyadipyl-CoA + NAD+ → 2 H+ + NADH + 3-Oxoadipyl-CoA  (cytosol)

5. Hexadecanoyl(palmitoyl)-glycerol-3-phosphate O-acyltransferase
   Glycerol 3-phosphate + fa6coa,Iso-C16:0 CoA Isohexadecanoyl-CoA ⇌ 1-hexadecanoyl-sn-glycerol 3-phosphate + CoA  (cytosol)
   Genes: ECP03052931_RS24485 or (ECP03052931_RS19030 and ECP03052931_RS06645)
   MetaNetX MNXR80496

6. phosphoglucosamine mutase, EC 5.4.2.10
   D-Glucosamine 1-phosphate ⇌ D-Glucosamine 6-phosphate  (cytosol)
   Genes: 1116089.3.3937_3.peg
   MetaNetX MNXR4183

7. Polyglycerol-phosphate alpha-glucosyltransferase
   Prenol-45n teichoic acid + 45 UDPglucose ⇌ 45 H+ + Prenol-45n teichoic acid-glucose substituted + 45 UDP  (cytosol)
   Genes: ECP03052931_RS12620
   MetaNetX MNXR80491

8. Stearoyl-glycerol-3-phosphate O-acyltransferase
   Glycerol 3-phosphate + Stearoyl-CoA (n-C18:0CoA) → 1-octadecanoyl-sn-glycerol 3-phosphate + CoA  (cytosol)
   Genes: ECP03052931_RS24485 or (ECP03052931_RS19030 and ECP03052931_RS06645)
   MetaNetX MNXR92341

9. Tetradecanoyl-CoA(myristoyl)-glycerol-3-phosphate O-acyltransferase
   Glycerol 3-phosphate + Tetradecanoyl-CoA (n-C14:0CoA) ⇌ 1-tetradecanoyl-sn-glycerol 3-phosphate + CoA  (cytosol)
   Genes: ECP03052931_RS24485 or (ECP03052931_RS06645 and ECP03052931_RS19030)
   MetaNetX MNXR28660

10. dTDP-4-amino-4,6-dideoxy-D-glucose transaminase, EC 2.6.1.59
   dTDP-4-dehydro-6-deoxy-alpha-D-glucose(2-) + L-glutamate → 2-Oxoglutarate + dTDP-4-amino-4,6-dideoxy-D-galactose  (cytosol)
   Genes: ECP03052931_RS23215
   MetaNetX MNXR76035

11. dTDP-4-amino-4,6-dideoxy-D-glucose acetyltransferase, EC 2.3.1.210
   Acetyl-CoA + dTDP-4-amino-4,6-dideoxy-D-galactose → CoA + dTDP-4-acetamido-4,6-dideoxy-D-galactose + H+  (cytosol)
   Genes: ECP03052931_RS23210
   MetaNetX MNXR94268

12. DTDP-4-Dehydrorhamnose 3, 5-Epimerase, EC 5.1.3.13
   dTDP-4-dehydro-6-deoxy-alpha-D-glucose(2-) → dTDP-4-dehydro-6-deoxy-L-mannose(2-)  (cytosol)
   Genes: ECP03052931_RS12665
   MetaNetX MNXR74752

13. Myristoyl-lipoteichoic acid synthesis n=24 linked glucose substituted
   Myristoyllipoteichoic acid (n=24), linked, unsubstituted + 24 UDPglucose ⇌ 24 H+ + Myristoyllipoteichoic acid (n=24), linked, glucose substituted + 24 UDP  (cytosol)
   Genes: ECP03052931_RS12620
   MetaNetX MNXR80535

14. Palmitoyl-lipoteichoic acid synthesis n=24 linked glucose substituted
   Palmitoyllipoteichoic acid (n=24), linked, unsubstituted + 24 UDPglucose ⇌ 24 H+ + Palmitoyllipoteichoic acid (n=24), linked, glucose substituted + 24 UDP  (cytosol)
   Genes: ECP03052931_RS12620
   MetaNetX MNXR80534

15. Stearoyl-lipoteichoic acsd synthesis n=24 linked glucose substituted
   Stearoyllipoteichoic acid (n=24), linked, unsubstituted + 24 UDPglucose ⇌ 24 H+ + Stearoyllipoteichoic acid (n=24), linked, glucose substituted + 24 UDP  (cytosol)
   Genes: ECP03052931_RS12620
   MetaNetX MNXR80536

16. Anteisopentadecanoyl-lipoteichoic acid synthesis n=24 linked glucose substituted
   Anteisopentadecanoyllipoteichoic acid (n=24), linked, unsubstituted + 24 UDPglucose ⇌ Anteisopentadecanoyllipoteichoic acid (n=24), linked, glucose substituted + 24 H+ + 24 UDP  (cytosol)
   Genes: ECP03052931_RS12620
   MetaNetX MNXR80541

17. Anteisoheptadecanoyl-lipoteichoic acid synthesis n=24 linked glucose substituted
   Anteisoheptadecanoyllipoteichoic acid (n=24), linked, unsubstituted + 24 UDPglucose ⇌ Anteisoheptadecanoyllipoteichoic acid (n=24), linked, glucose substituted + 24 H+ + 24 UDP  (cytosol)
   Genes: ECP03052931_RS12620
   MetaNetX MNXR80538

18. Isotetradecanoyl-lipoteichoic acid synthesis n=24 linked glucose substituted
   Isotetradecanoyllipoteichoic acid (n=24), linked, unsubstituted + 24 UDPglucose ⇌ 24 H+ + Isotetradecanoyllipoteichoic acid (n=24), linked, glucose substituted + 24 UDP  (cytosol)
   Genes: ECP03052931_RS12620
   MetaNetX MNXR80539

19. Isopentadecanoyl-lipoteichoic acid synthesis n=24 linked glucose substituted
   Isopentadecanoyllipoteichoic acid (n=24), linked, unsubstituted + 24 UDPglucose ⇌ 24 H+ + Isopentadecanoyllipoteichoic acid (n=24), linked, glucose substituted + 24 UDP  (cytosol)
   Genes: ECP03052931_RS12620
   MetaNetX MNXR80540

20. Isohexadecanoyl-lipoteichoic acid synthesis n=24 linked glucose substituted
   Isohexadecanoyllipoteichoic acid (n=24), linked, unsubstituted + 24 UDPglucose ⇌ 24 H+ + Isohexadecanoyllipoteichoic acid (n=24), linked, glucose substituted + 24 UDP  (cytosol)
   Genes: ECP03052931_RS12620
   MetaNetX MNXR80542

21. Isoheptadecanoyl-lipoteichoic acid synthesis n=24 linked glucose substituted
   Isoheptadecanoyllipoteichoic acid (n=24), linked, unsubstituted + 24 UDPglucose ⇌ 24 H+ + Isoheptadecanoyllipoteichoic acid (n=24), linked, glucose substituted + 24 UDP  (cytosol)
   Genes: ECP03052931_RS12620
   MetaNetX MNXR80537

22. myristoyl-lipoteichoic acid synthesis (n=24), linked, N-acetylglucosamine substituted, EC 2.7.8.-
   Myristoyllipoteichoic acid (n=24), linked, unsubstituted + 24 UDP-N-acetyl-alpha-D-glucosamine(2-) ⇌ 24 H+ + Myristoyllipoteichoic acid (n=24), linked, N-acetyl-D-glucosamine + 24 UDP  (cytosol)
   Genes: ECP03052931_RS23180
   MetaNetX MNXR67455

23. palmitoyl-lipoteichoic acid synthesis (n=24), linked, N-acetylglucosamine substituted, EC 2.7.8.-
   Palmitoyllipoteichoic acid (n=24), linked, unsubstituted + 24 UDP-N-acetyl-alpha-D-glucosamine(2-) ⇌ 24 H+ + Palmitoyllipoteichoic acid (n=24), linked, N-acetyl-D-glucosamine + 24 UDP  (cytosol)
   Genes: ECP03052931_RS23180
   MetaNetX MNXR67454

24. stearoyl-lipoteichoic acid synthesis (n=24), linked, N-acetylglucosamine substituted, EC 2.7.8.-
   Stearoyllipoteichoic acid (n=24), linked, unsubstituted + 24 UDP-N-acetyl-alpha-D-glucosamine(2-) ⇌ 24 H+ + Stearoyllipoteichoic acid (n=24), linked, N-acetyl-D-glucosamine + 24 UDP  (cytosol)
   Genes: ECP03052931_RS23180
   MetaNetX MNXR67456

25. anteisopentadecanoyl-lipoteichoic acid synthesis (n=24), linked, N-acetylglucosamine substituted, EC 2.7.8.-
   Anteisopentadecanoyllipoteichoic acid (n=24), linked, unsubstituted + 24 UDP-N-acetyl-alpha-D-glucosamine(2-) ⇌ Anteisopentadecanoyllipoteichoic acid (n=24), linked, N-acetyl-D-glucosamine + 24 H+ + 24 UDP  (cytosol)
   Genes: ECP03052931_RS23180
   MetaNetX MNXR67461

26. anteisoheptadecanoyl-lipoteichoic acid synthesis (n=24), linked, N-acetylglucosamine substituted, EC 2.7.8.-
   Anteisoheptadecanoyllipoteichoic acid (n=24), linked, unsubstituted + 24 UDP-N-acetyl-alpha-D-glucosamine(2-) ⇌ Anteisoheptadecanoyllipoteichoic acid (n=24), linked, N-acetyl-D-glucosamine + 24 H+ + 24 UDP  (cytosol)
   Genes: ECP03052931_RS23180
   MetaNetX MNXR67458

27. isotetradecanoyl-lipoteichoic acid synthesis (n=24), linked, N-acetylglucosamine substituted, EC 2.7.8.-
   Isotetradecanoyllipoteichoic acid (n=24), linked, unsubstituted + 24 UDP-N-acetyl-alpha-D-glucosamine(2-) ⇌ 24 H+ + Isotetradecanoyllipoteichoic acid (n=24), linked, N-acetyl-D-glucosamine + 24 UDP  (cytosol)
   Genes: ECP03052931_RS23180
   MetaNetX MNXR67459

28. isopentadecanoyl-lipoteichoic acid synthesis (n=24), linked, N-acetylglucosamine substituted, EC 2.7.8.-
   Isopentadecanoyllipoteichoic acid (n=24), linked, unsubstituted + 24 UDP-N-acetyl-alpha-D-glucosamine(2-) ⇌ 24 H+ + Isopentadecanoyllipoteichoic acid (n=24), linked, N-acetyl-D-glucosamine + 24 UDP  (cytosol)
   Genes: ECP03052931_RS23180
   MetaNetX MNXR67460

29. isohexadecanoyl-lipoteichoic acid synthesis (n=24), linked, N-acetylglucosamine substituted, EC 2.7.8.-
   Isohexadecanoyllipoteichoic acid (n=24), linked, unsubstituted + 24 UDP-N-acetyl-alpha-D-glucosamine(2-) ⇌ 24 H+ + Isohexadecanoyllipoteichoic acid (n=24), linked, N-acetyl-D-glucosamine + 24 UDP  (cytosol)
   Genes: ECP03052931_RS23180
   MetaNetX MNXR67462

30. isoheptadecanoyl-lipoteichoic acid synthesis (n=24), linked, N-acetylglucosamine substituted, EC 2.7.8.-
   Isoheptadecanoyllipoteichoic acid (n=24), linked, unsubstituted + 24 UDP-N-acetyl-alpha-D-glucosamine(2-) ⇌ 24 H+ + Isoheptadecanoyllipoteichoic acid (n=24), linked, N-acetyl-D-glucosamine + 24 UDP  (cytosol)
   Genes: ECP03052931_RS23180
   MetaNetX MNXR67457

31. UDP-N-acetylenolpyruvoylglucosamine reductase, EC 1.1.1.158
   H+ + NADPH + UDP-N-acetyl-3-O-(1-carboxyvinyl)-D-glucosamine → NADP+ + UDP-N-acetylmuramate  (cytosol)
   Genes: ECP03052931_RS20320
   MetaNetX MNXR55988

32. UDP-N-acetylmuramoyl-L-alanine synthetase, EC 6.3.2.8
   L-alanine + ATP + UDP-N-acetylmuramate → ADP + H+ + phosphate + UDP-N-acetylmuramoyl-L-alanine  (cytosol)
   Genes: ECP03052931_RS01300
   MetaNetX MNXR55986

33. UDP-N-acetylmuramoyl-L-alanyl-D-glutamate synthetase, EC 6.3.2.9
   ATP + D-Glutamate + UDP-N-acetylmuramoyl-L-alanine → ADP + H+ + phosphate + UDP-N-acetylmuramoyl-L-alanyl-D-glutamate  (cytosol)
   Genes: ECP03052931_RS01285
   MetaNetX MNXR5205

34. UDP-N-acetylmuramoyl-L-alanyl-D-glutamyl-meso-2,6-diaminopimelate synthetase, EC 6.3.2.13
   meso-2,6-Diaminoheptanedioate + ATP + UDP-N-acetylmuramoyl-L-alanyl-D-glutamate → ADP + H+ + phosphate + UDP-N-acetylmuramoyl-L-alanyl-D-gamma-glutamyl-meso-2,6-diaminopimelate  (cytosol)
   Genes: ECP03052931_RS01270
   MetaNetX MNXR5186

35. UDP-N-acetylmuramoyl-L-alanyl-D-glutamyl-meso-2,6-diaminopimeloyl-D-alanyl-D-alanine synthetase, EC 6.3.2.15
   D-Alanyl-D-alanine + ATP + UDP-N-acetylmuramoyl-L-alanyl-D-gamma-glutamyl-meso-2,6-diaminopimelate → ADP + H+ + phosphate + UDP-N-acetylmuramoyl-L-alanyl-D-glutamyl-meso-2,6-diaminopimeloyl-D-alanyl-D-alanine  (cytosol)
   MetaNetX MNXR5251

36. phospho-N-acetylmuramoyl-pentapeptide-transferase (meso-2,6-diaminopimelate), EC 2.7.8.13
   Undecaprenyl phosphate + UDP-N-acetylmuramoyl-L-alanyl-D-glutamyl-meso-2,6-diaminopimeloyl-D-alanyl-D-alanine → Undecaprenyl-diphospho-N-acetylmuramoyl-L-alanyl-D-glutamyl-meso-2,6-diaminopimeloyl-D-alanyl-D-alanine + UMP  (cytosol)
   Genes: ECP03052931_RS01280
   MetaNetX MNXR4101

37. UDP-N-acetylglucosamine-N-acetylmuramyl-(pentapeptide)pyrophosphoryl-undecaprenol N-acetylglucosamine transferase, EC 2.4.1.227
   UDP-N-acetyl-alpha-D-glucosamine(2-) + Undecaprenyl-diphospho-N-acetylmuramoyl-L-alanyl-D-glutamyl-meso-2,6-diaminopimeloyl-D-alanyl-D-alanine → H+ + Undecaprenyl-diphospho-N-acetylmuramoyl-(N-acetylglucosamine)-L-ala-D-glu-meso-2,6-diaminopimeloyl-D-ala-D-ala + UDP  (cytosol)
   Genes: ECP03052931_RS01295
   MetaNetX MNXR55985

38. glutamine synthetase (uaagmda), EC 6.3.1.2
   ATP + Ammonium + Undecaprenyl-diphospho-N-acetylmuramoyl-(N-acetylglucosamine)-L-ala-D-glu-meso-2,6-diaminopimeloyl-D-ala-D-ala → ADP + H+ + phosphate + Undecaprenyl-diphospho-N-acetylmuramoyl-(N-acetylglucosamine)-L-alanyl-D-glutaminyl-meso-2,6-diaminopimeloyl-D-alanyl-D-alanine  (cytosol)
   Genes: ECP03052931_RS23645
   MetaNetX MNXR83021

39. Peptidoglycan subunit synthesis
   Peptidoglycan polymer (n-1 subunits) + H+ + Undecaprenyl-diphospho-N-acetylmuramoyl-(N-acetylglucosamine)-L-ala-D-glu-meso-2,6-diaminopimeloyl-D-ala-D-ala → Peptidoglycan polymer (n subunits) + CO2 + Undecaprenyl diphosphate  (cytosol)
   Genes: ECP03052931_RS20890 or ECP03052931_RS01595
   MetaNetX MNXR67415

40. undecaprenyl-diphosphatase, EC 3.6.1.27
   H2O + Undecaprenyl diphosphate → H+ + phosphate + Undecaprenyl phosphate  (cytosol)
   Genes: ECP03052931_RS19020
   MetaNetX MNXR55989

41. UDP-N-acetylglucosamine:undecaprenylphosphate N-acetylglucosamine -1-phosphate transferase, EC 2.7.8.33
   UDP-N-acetyl-alpha-D-glucosamine(2-) + Undecaprenyl phosphate → UMP + Undecaprenyl diphospho N-acetyl-glucosamine  (cytosol)
   Genes: ECP03052931_RS23180
   MetaNetX MNXR81467

42. phospho-N-acetylmuramoyl-pentapeptide-transferase (gamma-glutamate), EC 2.7.8.13
   UDP-N-acetylmuramoyl-L-alanyl-gamma-D-glutamyl-L-lysyl-D-alanyl-D-alanine + Undecaprenyl phosphate → Undecaprenyl-diphospho-N-acetylmuramoyl-L-alanyl-gamma-D-glutamyl-L-lysyl-D-alanyl-D-alanine + UMP  (cytosol)
   Genes: ECP03052931_RS01280
   MetaNetX MNXR55822

43. UDP-N-acetylglucosamine-N-acetylmuramyl-(pentapeptide)pyrophosphoryl-undecaprenol N-acetylglucosamine transferase, EC 2.4.1.227
   Undecaprenyl-diphospho-N-acetylmuramoyl-L-alanyl-gamma-D-glutamyl-L-lysyl-D-alanyl-D-alanine + UDP-N-acetyl-alpha-D-glucosamine(2-) → H+ + Undecaprenyl-diphospho-N-acetylmuramoyl-(N-acetylglucosamine)-L-alanyl-gamma-D-glutamyl-L-lysyl-D-alanyl-D-alanine + UDP  (cytosol)
   Genes: ECP03052931_RS01295
   MetaNetX MNXR55984

44. glutamine synthetase (uaaGgla), EC 6.3.1.2
   ATP + Ammonium + Undecaprenyl-diphospho-N-acetylmuramoyl-(N-acetylglucosamine)-L-alanyl-gamma-D-glutamyl-L-lysyl-D-alanyl-D-alanine → ADP + H+ + phosphate + Undecaprenyl-diphospho-N-acetylmuramoyl-(N-acetylglucosamine)-L-alanyl-D-isoglutaminyl-L-lysyl-D-alanyl-D-alanine  (cytosol)
   Genes: ECP03052931_RS23645
   MetaNetX MNXR83020

45. Undecaprenyl diphosphate synthase, EC 2.5.1.31
   Farnesyl diphosphate + 8 Isopentenyl diphosphate → 8 Diphosphate + Undecaprenyl diphosphate  (cytosol)
   Genes: ECP03052931_RS01710
   MetaNetX MNXR55990

46. URFGTT, EC 2.1.1.-
   2-Octaprenyl-6-methoxy-1,4-benzoquinone + S-Adenosyl-L-methionine → 2-Octaprenyl-3-methyl-6-methoxy-1,4-benzoquinone + S-Adenosyl-L-homocysteine + H+  (cytosol)
   Genes: 1116089.3.4681_13.peg
   MetaNetX MNXR56039